# Other glycan degradation - Streptococcus pneumoniae SPN994039 (serotype 3)
KEGG pathway spno00511
Organism: Streptococcus pneumoniae SPN994039 (serotype 3) (Prokaryotes > Bacteria > Bacilli > Streptococcus)
Genes are placed on KEGG's reference pathway by orthology. The organism may not use every step.
Class: Metabolism > Glycan biosynthesis and metabolism

Genes:
- nanB (SPN994039_14700): sialidase [K01186; EC 3.2.1.18]
- nanA (SPN994039_14750): sialidase [K01186; EC 3.2.1.18]
- SPN994039_05840: putative surface anchored beta-galactosidase [K01190; EC 3.2.1.23]
- strH (SPN994039_01010): beta-N-acetylhexosaminidase precursor (ec 3.2.1.52) (sortase-sorted) [K12373; EC 3.2.1.52]
- gcnA (SPN994039_18820): N-acetyl-beta-D-glucosaminidase [K12373; EC 3.2.1.52]
- SPN994039_18840: putative glycosyl hydrolase [K01191; EC 3.2.1.24]
- lytB (SPN994039_08550): putative endo-beta-N-acetylglucosaminidase [K23989; EC 3.2.1.96]
- SPN994039_18870: putative fucosidase [K01206; EC 3.2.1.51]
- SPN994039_19010: Alpha-L-fucosidase [K01206; EC 3.2.1.51]
